Degradation of aromatic compounds - Paenibacillus sp. FSL R7-0273
KEGG pathway paea01220
Organism: Paenibacillus sp. FSL R7-0273 (Prokaryotes > Bacteria > Bacilli > Paenibacillus)
Derived from the reference map by orthology, which does not show that the pathway is active here.
Class: Pathway map

Reactions:
Catechol => 2-Hydroxymuconate semialdehyde. Catechol + Oxygen <=> 2-Hydroxymuconate semialdehyde (R00816, EC 1.13.11.2). Catalysed by catechol 2,3-dioxygenase: R70723_13155.
4-Hydroxy-2-oxopentanoate => Pyruvate + Acetaldehyde. Acetaldehyde + Pyruvate <=> 4-Hydroxy-2-oxopentanoate (R00750, EC 4.1.3.39). Catalysed by 4-hydroxy 2-oxovalerate aldolase: R70723_06510.
Acetaldehyde => Acetyl-CoA. Acetaldehyde + CoA + NAD+ <=> Acetyl-CoA + NADH + H+ (R00228, EC 1.2.1.10). Catalysed by acetaldehyde dehydrogenase / alcohol dehydrogenase: R70723_22495.
4-Methylcatechol => 2-Hydroxy-5-methyl-cis,cis-muconic semialdehyde. 4-Methylcatechol + Oxygen <=> 2-Hydroxy-5-methyl-cis,cis-muconic semialdehyde (R05295, EC 1.13.11.2). Catalysed by catechol 2,3-dioxygenase: R70723_13155.
2-Carboxy-2,5-dihydro-5-oxofuran-2-acetate => 2-Oxo-2,3-dihydrofuran-5-acetate. 2-Carboxy-2,5-dihydro-5-oxofuran-2-acetate <=> 2-Oxo-2,3-dihydrofuran-5-acetate + CO2 (R03470, EC 4.1.1.44). Catalysed by 4-carboxymuconolactone decarboxylase: R70723_21555.
2,3-Dihydroxytoluene => 2-Hydroxy-6-keto-2,4-heptadienoate. 2,3-Dihydroxytoluene + Oxygen <=> 2-Hydroxy-6-keto-2,4-heptadienoate (R04089, EC 1.13.11.2). Catalysed by catechol 2,3-dioxygenase: R70723_13155.
Phenol => 4-Hydroxybenzoate. 4-Hydroxybenzoate <=> Phenol + CO2 (R01238, EC 4.1.1.61). Catalysed by flavin prenyltransferase: R70723_21370, R70723_28140.
3-Vinylcatechol => 2-Hydroxy-6-oxoocta-2,4,7-trienoate. 3-Vinylcatechol + Oxygen <=> 2-Hydroxy-6-oxoocta-2,4,7-trienoate (R05404, EC 1.13.11.2). Catalysed by catechol 2,3-dioxygenase: R70723_13155.
1-Hydroxymethylnaphthalene => 1-Naphthaldehyde. 1-Hydroxymethylnaphthalene + NAD+ <=> 1-Naphthaldehyde + NADH + H+ (R06917, EC 1.1.1.1). Catalysed by S-(hydroxymethyl)glutathione dehydrogenase / alcohol dehydrogenase: R70723_17635; acetaldehyde dehydrogenase / alcohol dehydrogenase: R70723_22495.
(2-Naphthyl)methanol => 2-Naphthaldehyde. (2-Naphthyl)methanol + NAD+ <=> 2-Naphthaldehyde + NADH + H+ (R06927, EC 1.1.1.1). Catalysed by S-(hydroxymethyl)glutathione dehydrogenase / alcohol dehydrogenase: R70723_17635; acetaldehyde dehydrogenase / alcohol dehydrogenase: R70723_22495.
